A KEGG organism pathway
Organism: Mycolicibacterium gilvum Spyr1 (Prokaryotes > Bacteria > Actinomycetota > Mycolicibacterium)
The steps and any description are KEGG's general ones. This genome's genes are matched to them by orthology.

## Reaction sequence 1
1. L-Aspartate => 4-Phospho-L-aspartate. ATP + L-Aspartate <=> ADP + 4-Phospho-L-aspartate (R00480, EC 2.7.2.4). Catalysed by aspartate kinase: Mspyr1_48750.
2. 4-Phospho-L-aspartate => L-Aspartate 4-semialdehyde. L-Aspartate 4-semialdehyde + Orthophosphate + NADP+ <=> 4-Phospho-L-aspartate + NADPH + H+ (R02291, EC 1.2.1.11). Catalysed by aspartate-semialdehyde dehydrogenase: Mspyr1_48740.
3. L-Aspartate 4-semialdehyde <=> L-Homoserine. L-Homoserine + NAD+ <=> L-Aspartate 4-semialdehyde + NADH + H+ (R01773, EC 1.1.1.3). Catalysed by homoserine dehydrogenase: Mspyr1_17300. Alternatively: L-Homoserine + NADP+ <=> L-Aspartate 4-semialdehyde + NADPH + H+ (R01775, EC 1.1.1.3). Catalysed by homoserine dehydrogenase: Mspyr1_17300.
4. L-Homoserine => O-Phospho-L-homoserine. ATP + L-Homoserine <=> ADP + O-Phospho-L-homoserine (R01771, EC 2.7.1.39). Catalysed by homoserine kinase: Mspyr1_17320.
5. O-Phospho-L-homoserine => L-Threonine. O-Phospho-L-homoserine + H2O <=> L-Threonine + Orthophosphate (R01466, EC 4.2.3.1). Catalysed by threonine synthase: Mspyr1_17310.

## Reaction sequence 2
1. L-Aspartate => 4-Phospho-L-aspartate. Reaction R00480 (Mspyr1_48750), as in step 1 of reaction sequence 1.
2. 4-Phospho-L-aspartate => L-Aspartate 4-semialdehyde. Reaction R02291 (Mspyr1_48740), as in step 2 of reaction sequence 1.
3. L-Aspartate 4-semialdehyde => L-2,4-Diaminobutanoate. L-Glutamate + L-Aspartate 4-semialdehyde <=> 2-Oxoglutarate + L-2,4-Diaminobutanoate (R06977, EC 2.6.1.76). Catalysed by diaminobutyrate-2-oxoglutarate transaminase: Mspyr1_42430.
4. L-2,4-Diaminobutanoate => N(gamma)-Acetyldiaminobutyrate. L-2,4-Diaminobutanoate + Acetyl-CoA <=> N(gamma)-Acetyldiaminobutyrate + CoA (R06978, EC 2.3.1.178). Catalysed by L-2,4-diaminobutyric acid acetyltransferase: Mspyr1_42420.
5. N(gamma)-Acetyldiaminobutyrate => Ectoine. N(gamma)-Acetyldiaminobutyrate <=> H2O + Ectoine (R06979, EC 4.2.1.108). Catalysed by L-ectoine synthase: Mspyr1_42440.

## Reaction sequence 3
1. Choline => Betaine aldehyde. Choline + Oxygen <=> Betaine aldehyde + Hydrogen peroxide (R01022, EC 1.1.3.17). Catalysed by choline oxidase: Mspyr1_24000.
2. Betaine aldehyde => Betaine. Betaine aldehyde + NAD+ + H2O <=> Betaine + NADH + 2 H+ (R02565, EC 1.2.1.8). Catalysed by betaine-aldehyde dehydrogenase: Mspyr1_42760, Mspyr1_31610, Mspyr1_23980. Alternatively: Betaine aldehyde + NADP+ + H2O <=> Betaine + NADPH + 2 H+ (R02566, EC 1.2.1.8). Catalysed by betaine-aldehyde dehydrogenase: Mspyr1_42760, Mspyr1_31610, Mspyr1_23980. Alternatively: Betaine aldehyde + Oxygen + H2O <=> Betaine + Hydrogen peroxide (R08211, EC 1.1.3.17). Catalysed by choline oxidase: Mspyr1_24000.

## Reaction sequence 4
1. 3-Phospho-D-glycerate <=> 3-Phosphonooxypyruvate. 3-Phospho-D-glycerate + NAD+ <=> 3-Phosphonooxypyruvate + NADH + H+ (R01513, EC 1.1.1.95). Catalysed by D-3-phosphoglycerate dehydrogenase / 2-oxoglutarate reductase: Mspyr1_35790.
2. 3-Phosphonooxypyruvate <=> O-Phospho-L-serine. O-Phospho-L-serine + 2-Oxoglutarate <=> 3-Phosphonooxypyruvate + L-Glutamate (R04173, EC 2.6.1.52). Catalysed by phosphoserine aminotransferase: Mspyr1_11040.
3. O-Phospho-L-serine => L-Serine. O-Phospho-L-serine + H2O <=> L-Serine + Orthophosphate (R00582, EC 3.1.3.3). Catalysed by phosphoserine phosphatase: Mspyr1_36220.

## Reaction sequence 5
1. Glycine + Lipoylprotein <=> [Protein]-S8-aminomethyldihydrolipoyllysine + CO2 (R03425, EC 1.4.4.2). Catalysed by glycine cleavage system P protein (glycine dehydrogenase): Mspyr1_27290.
2. [Protein]-S8-aminomethyldihydrolipoyllysine + Tetrahydrofolate <=> Dihydrolipoylprotein + 5,10-Methylenetetrahydrofolate + Ammonia (R04125, EC 2.1.2.10). Catalysed by glycine cleavage system T protein (aminomethyltransferase): Mspyr1_22710, Mspyr1_45540.
3. Dihydrolipoylprotein => Lipoylprotein. Dihydrolipoylprotein + NAD+ <=> Lipoylprotein + NADH + H+ (R03815, EC 1.8.1.4). Catalysed by dihydrolipoyl dehydrogenase: Mspyr1_06690.
4. From the substrate of step 2: Glycine + Tetrahydrofolate => Ammonia + 5,10-Methylenetetrahydrofolate. Glycine + Tetrahydrofolate + NAD+ <=> 5,10-Methylenetetrahydrofolate + Ammonia + CO2 + NADH + H+ (R01221, EC 1.4.1.27). Catalysed by glycine cleavage system P protein (glycine dehydrogenase): Mspyr1_27290; dihydrolipoyl dehydrogenase: Mspyr1_06690; glycine cleavage system T protein (aminomethyltransferase): Mspyr1_22710, Mspyr1_45540; glycine cleavage system H protein: Mspyr1_27350.

## Reaction sequence 6
1. L-Serine + L-Homocysteine => L-Cystathionine. L-Serine + L-Homocysteine <=> L-Cystathionine + H2O (R01290, EC 4.2.1.22). Catalysed by cystathionine beta-synthase: Mspyr1_14670.
2. L-Cystathionine <=> L-Cysteine. L-Cystathionine + H2O <=> L-Cysteine + Ammonia + 2-Oxobutanoate (R01001, EC 4.4.1.1). Catalysed by cystathionine gamma-lyase: Mspyr1_35630.

## Reaction sequence 7 (genes listed for only part of it)
1. Betaine => N,N-Dimethylglycine. Reaction R13016. No gene is listed for this step.
2. N,N-Dimethylglycine => Sarcosine. N,N-Dimethylglycine + Tetrahydrofolate + Oxygen <=> Sarcosine + 5,10-Methylenetetrahydrofolate + Hydrogen peroxide (R01564, EC 1.5.3.10). Catalysed by dimethylglycine oxidase: Mspyr1_23950.
3. Sarcosine => Glycine. Sarcosine + H2O + Oxygen <=> Glycine + Formaldehyde + Hydrogen peroxide (R00610, EC 1.5.3.1). Catalysed by sarcosine oxidase: Mspyr1_23960.
4. Glycine <=> L-Serine. 5,10-Methylenetetrahydrofolate + Glycine + H2O <=> Tetrahydrofolate + L-Serine (R00945, EC 2.1.2.1). Catalysed by glycine hydroxymethyltransferase: Mspyr1_14840.
5. L-Serine => Pyruvate. L-Serine <=> Pyruvate + Ammonia (R00220, EC 4.3.1.17, 4.3.1.19). Catalysed by L-serine dehydratase: Mspyr1_00130; threonine dehydratase: Mspyr1_29770.

## Further reactions
  Ectoine => 5-Hydroxyectoine. Ectoine + 2-Oxoglutarate + Oxygen <=> 5-Hydroxyectoine + Succinate + CO2 (R08050, EC 1.14.11.55). Catalysed by ectoine hydroxylase: Mspyr1_42450.
  L-Threonine <=> Glycine. L-Threonine <=> Glycine + Acetaldehyde (R00751, EC 4.1.2.48). Catalysed by threonine aldolase: Mspyr1_45730.
  Aminoacetone => Methylglyoxal. Aminoacetone + H2O + Oxygen <=> Methylglyoxal + Ammonia + Hydrogen peroxide (R02529, EC 1.4.3.21, 1.4.3.4). Catalysed by monoamine oxidase: Mspyr1_49510; primary-amine oxidase: Mspyr1_24430, Mspyr1_34680.
  Glycine <=> L-Allothreonine. L-Allothreonine <=> Glycine + Acetaldehyde (R06171, EC 4.1.2.48). Catalysed by threonine aldolase: Mspyr1_45730.
  L-Threonine => 2-Oxobutanoate. L-Threonine <=> 2-Oxobutanoate + Ammonia (R00996, EC 4.3.1.19). Catalysed by threonine dehydratase: Mspyr1_29770.
  L-Serine => L-Cysteine. L-Serine + Hydrogen sulfide <=> L-Cysteine + H2O (R00891, EC 4.2.1.22). Catalysed by cystathionine beta-synthase: Mspyr1_14670.
  L-Serine => Phosphatidylserine. CDP-diacylglycerol + L-Serine <=> CMP + Phosphatidylserine (R01800, EC 2.7.8.8). Catalysed by CDP-diacylglycerol---serine O-phosphatidyltransferase: Mspyr1_06270.
  L-Serine => L-Tryptophan. L-Serine + Indoleglycerol phosphate <=> L-Tryptophan + D-Glyceraldehyde 3-phosphate + H2O (R02722, EC 4.2.1.20). Catalysed by tryptophan synthase alpha chain: Mspyr1_29420; tryptophan synthase beta chain: Mspyr1_29430; tryptophan synthase beta chain: Mspyr1_24930.
  D-Glycerate => 2-Phospho-D-glycerate. D-Glycerate + ATP <=> 2-Phospho-D-glycerate + ADP (R08572, EC 2.7.1.165). Catalysed by glycerate 2-kinase: Mspyr1_22760.
  2-Phospho-D-glycerate <=> 3-Phospho-D-glycerate (R01518, EC 5.4.2.11). Catalysed by 2,3-bisphosphoglycerate-dependent phosphoglycerate mutase: Mspyr1_07000.

Name of this pathway: Glycine, serine and threonine metabolism - Mycolicibacterium gilvum Spyr1
KEGG pathway msp00260
Class: Metabolism > Amino acid metabolism

## Modules complete in this genome
  Serine biosynthesis, glycerate-3P => serine (M00020)
  Ectoine biosynthesis, aspartate => ectoine (M00033)
  Cysteine biosynthesis, homocysteine + serine => cysteine (M00338)
  Threonine biosynthesis, aspartate => homoserine => threonine (M00018)
  Betaine biosynthesis, choline => betaine (M00555)
  Glycine cleavage system (M00621)
